Fatty acid biosynthesis (unsaturated) in Homo sapiens
Subsystem of blankName (QuantitativeBiology/ai-hackathon-humangem), a genome-scale metabolic model of Homo sapiens. It holds 32 reactions and 15 genes.

reaction | equation | compartment | EC | gene rule | PMID
MAR02305 | H+ + malonyl-CoA + oleoyl-CoA → 3-oxo-11-cis-eicosenoyl-CoA + CO2 + CoA | cytosol | 2.3.1.199 | ELOVL5 or ELOVL1 or ELOVL4 or ELOVL3 or ELOVL7 or ELOVL6 or ELOVL2 | 10970790
MAR02307 | 3-oxo-11-cis-eicosenoyl-CoA + H+ + NADPH → 3(S)-hydroxy-11-cis-eicosenoyl-CoA + NADP+ | cytosol | 1.1.1.330 | HSD17B12 | 10970790
MAR02309 | 3(S)-hydroxy-11-cis-eicosenoyl-CoA → H2O + trans,cis-2,11-eicosadienoyl-CoA | cytosol | 4.2.1.134 | HACD3 or HIGD2A or HACD1 or HACD4 or HACD2 | 10970790
MAR02311 | H+ + NADPH + trans,cis-2,11-eicosadienoyl-CoA → (11Z)-eicosenoyl-CoA + NADP+ | cytosol | 1.3.1.93 | TECR or TECRL | 10970790
MAR02315 | (11Z)-eicosenoyl-CoA + H+ + malonyl-CoA → 3-oxo-13cis-docosenoyl-CoA + CO2 + CoA | cytosol | 2.3.1.199 | ELOVL5 or ELOVL1 or ELOVL4 or ELOVL3 or ELOVL7 or ELOVL6 or ELOVL2 | 10970790
MAR02317 | 3-oxo-13cis-docosenoyl-CoA + H+ + NADPH → 3(S)-hydroxy-13-cis-docosenoyl-CoA + NADP+ | cytosol | 1.1.1.330 | HSD17B12 | 10970790
MAR02319 | 3(S)-hydroxy-13-cis-docosenoyl-CoA → H2O + trans,cis-2,13-docosadienoyl-CoA | cytosol | 4.2.1.134 | HACD3 or HIGD2A or HACD1 or HACD4 or HACD2 | 10970790
MAR02321 | H+ + NADPH + trans,cis-2,13-docosadienoyl-CoA → (13Z)-docosenoyl-CoA + NADP+ | cytosol | 1.3.1.93 | TECR or TECRL | 10970790
MAR02324 | (13Z)-docosenoyl-CoA + H+ + malonyl-CoA → 3-oxo-cis-15-tetracosaenoyl-CoA + CO2 + CoA | cytosol | 2.3.1.199 | ELOVL5 or ELOVL1 or ELOVL4 or ELOVL3 or ELOVL7 or ELOVL6 or ELOVL2 | 10970790
MAR02326 | 3-oxo-cis-15-tetracosaenoyl-CoA + H+ + NADPH → 3(S)-hydroxy-cis-15-tetracosaenoyl-CoA + NADP+ | cytosol | 1.1.1.330 | HSD17B12 | 10970790
MAR02328 | 3(S)-hydroxy-cis-15-tetracosaenoyl-CoA → H2O + trans,cis-2,15-tetracosadienoyl-CoA | cytosol | 4.2.1.134 | HACD3 or HIGD2A or HACD1 or HACD4 or HACD2 | 10970790
MAR02330 | H+ + NADPH + trans,cis-2,15-tetracosadienoyl-CoA → (15Z)-tetracosenoyl-CoA + NADP+ | cytosol | 1.3.1.93 | TECR or TECRL | 10970790
MAR02332 | (15Z)-tetracosenoyl-CoA + H+ + malonyl-CoA → 3-oxo-hexacosenoyl-CoA + CO2 + CoA | cytosol | 2.3.1.199 | ELOVL5 or ELOVL1 or ELOVL4 or ELOVL3 or ELOVL7 or ELOVL6 or ELOVL2 | 10970790
MAR02334 | 3-oxo-hexacosenoyl-CoA + H+ + NADPH → 3(S)-hydroxy-hexacosenoyl-CoA + NADP+ | cytosol | 1.1.1.330 | HSD17B12 | 10970790
MAR02336 | 3(S)-hydroxy-hexacosenoyl-CoA → H2O + trans,cis-2,17-hexacosadienoyl-CoA | cytosol | 4.2.1.134 | HACD3 or HIGD2A or HACD1 or HACD4 or HACD2 | 10970790
MAR02338 | H+ + NADPH + trans,cis-2,17-hexacosadienoyl-CoA → hexacosenoyl-CoA + NADP+ | cytosol | 1.3.1.93 | TECR or TECRL | 10970790
MAR02342 | cis-vaccenoyl-CoA + H+ + malonyl-CoA → 3-oxo-13-cis-eicosenoyl-CoA + CO2 + CoA | cytosol | 2.3.1.199 | ELOVL5 or ELOVL1 or ELOVL4 or ELOVL3 or ELOVL7 or ELOVL6 or ELOVL2 | 10970790
MAR02343 | 3-oxo-13-cis-eicosenoyl-CoA + H+ + NADPH → 3(S)-hydroxy-13-cis-eicosenoyl-CoA + NADP+ | cytosol | 1.1.1.330 | HSD17B12 | 10970790
MAR02344 | 3(S)-hydroxy-13-cis-eicosenoyl-CoA → H2O + trans,cis-2,13-eicosadienoyl-CoA | cytosol | 4.2.1.134 | HACD3 or HIGD2A or HACD1 or HACD4 or HACD2 | 10970790
MAR02345 | H+ + NADPH + trans,cis-2,13-eicosadienoyl-CoA → (13Z)-eicosenoyl-CoA + NADP+ | cytosol | 1.3.1.93 | TECR or TECRL | 10970790
MAR02347 | (7Z)-octadecenoyl-CoA + H+ + malonyl-CoA → 3-oxo-9-cis-eicosenoyl-CoA + CO2 + CoA | cytosol | 2.3.1.199 | ELOVL5 or ELOVL1 or ELOVL4 or ELOVL3 or ELOVL7 or ELOVL6 or ELOVL2 | 10970790
MAR02348 | 3-oxo-9-cis-eicosenoyl-CoA + H+ + NADPH → 3(S)-hydroxy-9-cis-eicosenoyl-CoA + NADP+ | cytosol | 1.1.1.330 | HSD17B12 | 10970790
MAR02349 | 3(S)-hydroxy-9-cis-eicosenoyl-CoA → H2O + trans,cis-2,9-eicosadienoyl-CoA | cytosol | 4.2.1.134 | HACD3 or HIGD2A or HACD1 or HACD4 or HACD2 | 10970790
MAR02350 | H+ + NADPH + trans,cis-2,9-eicosadienoyl-CoA → 9-eicosenoyl-CoA + NADP+ | cytosol | 1.3.1.93 | TECR or TECRL | 10970790
MAR02353 | 9-eicosenoyl-CoA + H+ + malonyl-CoA → 3-oxo-11cis-docosenoyl-CoA + CO2 + CoA | cytosol | 2.3.1.199 | ELOVL5 or ELOVL1 or ELOVL4 or ELOVL3 or ELOVL7 or ELOVL6 or ELOVL2 | 10970790
MAR02354 | 3-oxo-11cis-docosenoyl-CoA + H+ + NADPH → 3(S)-hydroxy-11-cis-docosenoyl-CoA + NADP+ | cytosol | 1.1.1.330 | HSD17B12 | 10970790
MAR02355 | 3(S)-hydroxy-11-cis-docosenoyl-CoA → H2O + trans,cis-2,11-docosadienoyl-CoA | cytosol | 4.2.1.134 | HACD3 or HIGD2A or HACD1 or HACD4 or HACD2 | 10970790
MAR02356 | H+ + NADPH + trans,cis-2,11-docosadienoyl-CoA → (11Z)-docosenoyl-CoA + NADP+ | cytosol | 1.3.1.93 | TECR or TECRL | 10970790
MAR02361 | (6Z,9Z)-octadecadienoyl-CoA + H+ + malonyl-CoA → 3-oxo-eicosadienoyl-CoA + CO2 + CoA | cytosol | 2.3.1.199 | ELOVL5 or ELOVL1 or ELOVL4 or ELOVL3 or ELOVL7 or ELOVL6 or ELOVL2 | 10970790
MAR02362 | 3-oxo-eicosadienoyl-CoA + H+ + NADPH → 3(S)-hydroxy-3-oxo-eicosadienoyl-CoA + NADP+ | cytosol | 1.1.1.330 | HSD17B12 | 10970790
MAR02363 | 3(S)-hydroxy-3-oxo-eicosadienoyl-CoA → H2O + trans,cis-2,8,11-eicosatrienoyl-CoA | cytosol | 4.2.1.134 | HACD3 or HIGD2A or HACD1 or HACD4 or HACD2 | 10970790
MAR02364 | H+ + NADPH + trans,cis-2,8,11-eicosatrienoyl-CoA → (8Z,11Z)-eicosadienoyl-CoA + NADP+ | cytosol | 1.3.1.93 | TECR or TECRL | 10970790

Genes: ELOVL5, ELOVL1, ELOVL4, ELOVL3, ELOVL7, ELOVL6, ELOVL2, HSD17B12, HACD3, HIGD2A, HACD1, HACD4, HACD2, TECR, TECRL